Glycine, serine, alanine, and threonine metabolism in Roseburia intestinalis L1 82
Subsystem of AGORA2 Roseburia intestinalis L1 82, a genome-scale metabolic model of Roseburia intestinalis L1 82, version 2.01. It holds 14 reactions and 14 genes.

1. L-2-amino-3-oxobutanoate decarboxylation (spontaneous) (AOBUTDs), EC 1.1.1.381
   L-2-amino-3-oxobutanoic acid + H+ -> ammonioacetone + CO2  (cytosol)

2. aspartate kinase, irreversible (ASPKi)
   L-aspartate + ATP -> 4-Phospho-L-aspartate + ADP  (cytosol)
   Genes: 536231.5.1427.peg

3. aspartate-semialdehyde dehydrogenase (ASAD), EC 1.2.1.11
   L-Aspartate 4-semialdehyde + NADP+ + phosphate <-> 4-Phospho-L-aspartate + H+ + NADPH  (cytosol)
   Genes: 536231.5.3223_2.peg

4. homoserine dehydrogenase (NADH) (HSDx), EC 1.1.1.3
   L-homoserine + NAD+ <-> L-Aspartate 4-semialdehyde + H+ + NADH  (cytosol)
   Genes: 536231.5.46.peg

5. homoserine dehydrogenase (NADPH) (HSDy), EC 1.1.1.3
   L-homoserine + NADP+ <-> L-Aspartate 4-semialdehyde + H+ + NADPH  (cytosol)
   Genes: 536231.5.46.peg

6. homoserine kinase (HSK), EC 2.7.1.39
   ATP + L-homoserine -> ADP + H+ + O-phosphonato-L-homoserine(2-)  (cytosol)
   Genes: 536231.5.peg.2517 or 536231.5.peg.518

7. Threonine Synthase (THRS), EC 4.2.3.1
   H2O + O-phosphonato-L-homoserine(2-) -> phosphate + L-threonine  (cytosol)
   Genes: 536231.5.2609.peg

8. Threonine aldolase (THRAi)
   L-threonine -> Acetaldehyde + Glycine  (cytosol)
   Genes: 536231.5.747.peg

9. Glycine Hydroxymethyltransferase, Reversible (GHMT2r), EC 2.1.2.1
   L-serine + 5,6,7,8-Tetrahydrofolate <-> Glycine + H2O + 5,10-Methylenetetrahydrofolate  (cytosol)
   Genes: 536231.5.1162.peg

10. L-Threonine Deaminase (THRD_L), EC 4.3.1.19
   L-threonine -> 2-Oxobutanoate + Ammonium  (cytosol)
   Genes: 536231.5.3047_1.peg

11. 3-Phospho-D-glycerateNAD+ 2-oxidoreductase (PGCDr), EC 1.1.1.95
   3-Phospho-D-glycerate + NAD+ <-> 3-phosphonatooxypyruvate(3-) + H+ + NADH  (cytosol)
   Genes: 536231.5.1667.peg or 536231.5.197.peg

12. Phosphoserine Transaminase (PSERT), EC 2.6.1.52
   3-phosphonatooxypyruvate(3-) + L-glutamate -> 2-Oxoglutarate + O-Phospho-L-serine  (cytosol)
   Genes: 536231.5.1666_2.peg

13. Phosphoserine Phosphatase (L-Serine) (PSP_L), EC 3.1.3.3
   H2O + O-Phospho-L-serine -> phosphate + L-serine  (cytosol)
   Genes: 536231.5.2517_4.peg

14. serine-pyruvate aminotransferase (SPTc), EC 2.6.1.51
   Pyruvate + L-serine <-> L-alanine + 3-hydroxypyruvate  (cytosol)
   Genes: 536231.5.peg.2717